AGORA2 Escherichia coli FDA506: Inositol phosphate metabolism
Organism: Escherichia coli FDA506
11 reactions and 10 genes.

1. 1-Phosphatidyl-1D-Myo-Inositol-3, 4-Bisphosphate 4-Phosphohydrolase, EC 3.1.3.66
   Water + 1-phosphatidyl-1D-myo-inositol 3,4-bisphosphate(5-) → 1-phosphatidyl-1D-myo-inositol 3-phosphate(3-) + hydrogenphosphate  (cytosol)
   Genes: BE93_RS23330

2. Inositol-1, 4, 5-Trisphosphate 3-Kinase
   ATP + 1D-myo-inositol 1,4,5-trisphosphate(6-) → ADP + proton + 1D-myo-inositol 1,3,4,5-tetrakisphosphate(8-)  (cytosol)
   Genes: WP_000570541.1 or BE93_RS17605

3. Inositol-1, 3, 4, 5-Trisphosphate 5-Phosphatase
   Water + 1D-myo-inositol 1,3,4,5-tetrakisphosphate(8-) → 1D-myo-inositol 1,3,4-trisphosphate(6-) + hydrogenphosphate  (cytosol)
   Genes: WP_000589487.1

4. Inositol-1, 4, 5-Trisphosphate 5-Phosphatase
   Water + 1D-myo-inositol 1,4,5-trisphosphate(6-) → (1R,2R,3R,4R,5R,6S)-2,3,5,6-tetrahydroxy-4-(phosphonatooxy)cyclohexyl phosphate + hydrogenphosphate  (cytosol)
   Genes: WP_000589487.1

5. Myo-Inositol 1-Phosphatase, EC 3.1.3.25
   Water + 1D-myo-inositol 1-phosphate(2-) → myo-inositol + hydrogenphosphate  (cytosol)
   Genes: BE93_RS07450

6. Inositol-3, 4-Bisphosphate 4-Phosphatase, EC 3.1.3.66
   Water + 1D-myo-Inositol 3,4-bisphosphate → 1D-myo-inositol 3-phosphate(2-) + hydrogenphosphate  (cytosol)
   Genes: BE93_RS23330

7. Myo-Inositol 3-Phosphatase, EC 3.1.3.25
   Water + 1D-myo-inositol 3-phosphate(2-) → myo-inositol + hydrogenphosphate  (cytosol)
   Genes: BE93_RS07450

8. Myo-Inositol 4-Phosphatase, EC 3.1.3.25
   Water + 1D-myo-inositol 4-phosphate(2-) → myo-inositol + hydrogenphosphate  (cytosol)
   Genes: BE93_RS07450

9. myo-Inositol-hexakisphosphate 6-phosphohydrolase
   Water + myo-inositol hexakisphosphate(12-) ⇌ myo-inositol 1,3,4,5,6-pentakisphosphate(10-) + hydrogenphosphate  (cytosol)
   Genes: BE93_RS22460 or WP_001132955.1

10. Phosphatidylinositol-3,4,5-trisphosphate 3-phosphohydrolase
   Water + 1-phosphatidyl-1D-myo-inositol 3,4,5-trisphosphate(7-) ⇌ phosphatidylinositol 4,5-bisphosphate + hydrogenphosphate  (cytosol)
   Genes: WP_000491488.1

11. ATP:1-phosphatidyl-1D-myo-inositol-4-phosphate 5-phosphotransferase
   ATP + 1-phosphatidyl-1D-myo-inositol 4-phosphate(3-) ⇌ ADP + proton + phosphatidylinositol 4,5-bisphosphate  (cytosol)
   Genes: WP_000818618.1 or WP_000193393.1

Genes: BE93_RS23330, WP_000589487.1, WP_000570541.1, BE93_RS17605, BE93_RS07450, BE93_RS22460, WP_001132955.1, WP_000491488.1, WP_000818618.1, WP_000193393.1